Gut microbiome atlas model msp_0030: Pantothenate and CoA biosynthesis
Organism: Klebsiella pneumoniae (metagenomic species pangenome msp_0030)
12 reactions.
The model file names no subsystems; reactions are grouped by the subsystem or pathway that their identifiers have in BiGG, VMH, KEGG or MetaCyc, so a group may be only a fragment of its pathway.

reaction | equation | compartment | EC | gene rule | PMID
rxn00003: 2-Acetolactate pyruvate-lyase (carboxylating) | 2 Pyruvate + H+ => CO2 + ALCTT | cytosol | 2.2.1.6, 4.1.3.18 | - | -
rxn02186: 2,3-Dihydroxy-3-methylbutanoate:NADP+ oxidoreductase (isomerizing) | NADPH + H+ + ALCTT => NADP + 2,3-Dihydroxy-isovalerate | cytosol | 1.1.1.86 | - | -
rxn00898: 2,3-Dihydroxy-3-methylbutanoate hydro-lyase | 2,3-Dihydroxy-isovalerate => H2O + 3-Methyl-2-oxobutanoate | cytosol | 4.2.1.9 | - | -
rxn01790: (R)-Pantoate:NADP+ 2-oxidoreductase | NADPH + H+ + 2-Dehydropantoate => NADP + Pantoate | cytosol | 1.1.1.169 | - | -
rxn02128: ATP:pantothenate 4'-phosphotransferase | ATP + Pantetheine => ADP + Phosphopantetheine | cytosol | 2.7.1.33, 2.7.1.34 | - | -
rxn02175: ATP:pantetheine-4'-phosphate adenylyltransferase | ATP + Phosphopantetheine <=> PPi + Dephospho-CoA | cytosol | 2.7.7.3 | - | -
rxn00100: ATP:dephospho-CoA 3'-phosphotransferase | ATP + Dephospho-CoA => ADP + CoA | cytosol | 2.7.1.24 | - | -
rxn03047: ATP:pantothenate 4'-phosphotransferase | ATP + N-Pantothenoylcysteine <=> ADP + (R)-4'-Phosphopantothenoyl-L-cysteine | cytosol | 2.7.1.33 | - | -
rxn02341: N-[(R)-4'-Phosphopantothenoyl]-L-cysteine carboxy-lyase | H+ + (R)-4'-Phosphopantothenoyl-L-cysteine => CO2 + Phosphopantetheine | cytosol | 4.1.1.36 | - | -
rxn06023: CoA:apo-[acyl-carrier-protein] pantetheinephosphotransferase | CoA + apo-ACP => Adenosine 3-5-bisphosphate + ACP | cytosol | 2.7.8.7 | - | -
rxn12510: ATP:pantothenate 4'-phosphotransferase | ATP + PAN => ADP + 4-phosphopantothenate | cytosol | 2.7.1.33 | - | -
rxn09177: phosphopantothenate-cysteine ligase | CTP + L-Cysteine + 4-phosphopantothenate => PPi + CMP + (R)-4'-Phosphopantothenoyl-L-cysteine | cytosol | 6.3.2.5 | - | -